One subsystem of Pseudomonas_SEED_model (SystemsBioinformatics/pub-data), a genome-scale metabolic model of Pseudomonas putida KT2440: 9 reactions and 10 genes.
The model file names no subsystems; reactions are grouped by the subsystem or pathway that their identifiers have in BiGG, VMH, KEGG or MetaCyc, so a group may be only a fragment of its pathway.

- H2O + Serine phosphoethanolamine ⇌ H+ + L-Serine + Phosphoethanolamine in the cytosol_0. serine phosphoethanolamine ethanolaminephosphohydrolase (EC 3.1.4.13), encoded by PP_4917. PROTEIN_ASSOCIATION:PP_4917
- CTP + Phosphoethanolamine ⇌ PPi + CDPethanolamine in the cytosol_0. CTP ethanolamine phosphate cytidylyltransferase (EC 2.7.7.14), encoded by PP_4810. PROTEIN_ASSOCIATION:PP_4810
- H2O + Glycerophosphocholine → H+ + Glycerol-3-phosphate + Choline in the cytosol_0. sn Glycero 3 phosphocholine glycerophosphohydrolase (EC 3.1.4.2, 3.1.4.46), encoded by PP_2152. PROTEIN_ASSOCIATION:PP_2152
- NADP + Glycerol-3-phosphate ⇌ H+ + NADPH + Glycerone-phosphate in the cytosol_0. sn Glycerol 3 phosphate NADP plus 2 oxidoreductase (EC 1.1.1.94), encoded by PP_4169 or PP_4169. PROTEIN_ASSOCIATION:(PP_4169 or PP_4169)
- NAD + Glycerol-3-phosphate ⇌ H+ + NADH + Glycerone-phosphate in the cytosol_0. sn Glycerol 3 phosphate NAD plus 2 oxidoreductase (EC 1.1.1.8, 1.1.1.94), encoded by PP_4169 or PP_4169. PROTEIN_ASSOCIATION:(PP_4169 or PP_4169)
- H+ + FAD + Glycerol-3-phosphate ⇌ FADH2 + Glycerone-phosphate in the cytosol_0. sn Glycerol 3 phosphate acceptor 2 oxidoreductase (EC 1.1.5.3, 1.1.99.5), encoded by PP_1073 or PP_4931. PROTEIN_ASSOCIATION:(PP_1073 or PP_4931)
- Sterol + Lecithin ⇌ 2-Lysolecithin + Steryl ester in the cytosol_0. Phosphatidylcholine sterol O acyltransferase (EC 2.3.1.43), encoded by PP_0363. PROTEIN_ASSOCIATION:PP_0363
- H2O + Glycerophosphoethanolamine → H+ + Glycerol-3-phosphate + Aminoethanol in the cytosol_0. sn Glycero 3 phosphoethanolamine glycerophosphohydrolase (EC 3.1.4.2, 3.1.4.46), encoded by PP_2152. PROTEIN_ASSOCIATION:PP_2152
- Aminoethanol → NH3 + Acetaldehyde in the cytosol_0. ethanolamine ammonia lyase acetaldehyde forming (EC 4.3.1.7), encoded by PP_0543 or PP_0542 or PP_4016. PROTEIN_ASSOCIATION:(PP_0543 or PP_0542 or PP_4016)

Genes: PP_0543, PP_0542, PP_4016, PP_4169, PP_4917, PP_2152, PP_0363, PP_4810, PP_1073, PP_4931

Subsystem: Glycerophospholipid metabolism